Vitamin B2 metabolism in Bradyrhizobium japonicum USDA 6
Subsystem of AGORA2 Bradyrhizobium japonicum USDA 6, a genome-scale metabolic model of Bradyrhizobium japonicum USDA 6, version 2.01. It holds 14 reactions and 15 genes.

1. 3,4-Dihydroxy-2-butanone-4-phosphate synthase (DB4PS), EC 4.1.99.12
   D-ribulose 5-phosphate(2-) => 3,4-dihydroxy-2-butanone 4-phosphate + Formate + H+  (cytosol)
   Genes: 1037409.3.7242_6.peg

2. riboflavin synthase (RBFSa), EC 2.5.1.9
   4-(1-D-Ribitylamino)-5-aminouracil + 3,4-dihydroxy-2-butanone 4-phosphate => 6,7-Dimethyl-8-(1-D-ribityl)lumazine + 2 H2O + phosphate  (cytosol)
   Genes: 1037409.3.1859_8.peg

3. riboflavin synthase (RBFSb), EC 2.5.1.9
   2 6,7-Dimethyl-8-(1-D-ribityl)lumazine => 4-(1-D-Ribitylamino)-5-aminouracil + Riboflavin  (cytosol)
   Genes: 1037409.3.4713_10.peg

4. Riboflavin Kinase (RBFK), EC 2.7.1.26
   ATP + Riboflavin => ADP + FMN + H+  (cytosol)
   Genes: 1037409.3.1829_17_19.peg

5. FMN Adenylyltransferase (FMNAT), EC 2.7.7.2
   ATP + FMN + H+ => FAD + Diphosphate  (cytosol)
   Genes: 1037409.3.1829_17_19.peg

6. FMN reductase (FMNRx), EC 1.5.1.29
   FMN + H+ + NADH => Reduced FMN + NAD+  (cytosol)
   Genes: g.23376.CDS.6873

7. Ferroxidase (FERO), EC 1.16.3.1
   4 Fe2+ + 4 H+ + O2 => 4 Fe3+ + 2 H2O  (cytosol)
   Genes: g.23376.CDS.2701 or g.23376.CDS.6652

8. GTP cyclohydrolase II (GTPCII), EC 3.5.4.25
   GTP + 3 H2O => 2,5-Diamino-6-hydroxy-4-(5-phosphoribosylamino)-pyrimidine + Formate + 2 H+ + Diphosphate  (cytosol)
   Genes: 1037409.3.7242_6.peg

9. diaminohydroxyphosphoribosylaminopyrimidine deaminase (DHPPDA), EC 3.5.4.26
   2,5-Diamino-6-hydroxy-4-(5-phosphoribosylamino)-pyrimidine + H2O + H+ => 5-Amino-6-(5-phosphoribosylamino)uracil + Ammonium  (cytosol)
   Genes: (g.23376.CDS.4484 and g.23376.CDS.4484) or (g.23376.CDS.6417 or g.23376.CDS.3068)

10. 5-amino-6-(5-phosphoribosylamino)uracil reductase (APRAUR), EC 1.1.1.193
   5-Amino-6-(5-phosphoribosylamino)uracil + H+ + NADPH => 5-Amino-6-(5-phosphoribitylamino)uracil + NADP+  (cytosol)
   Genes: 1037409.3.4712_2_5.peg

11. GTP cyclohydrolase II (25drapp) (GTPCII2), EC 3.5.4.25
   GTP + 3 H2O => 2,5-Diamino-6-(ribosylamino)-4-(3H)-pyrimidinone 5-phosphate + Formate + 2 H+ + Diphosphate  (cytosol)

12. diaminohydroxyphosphoribosylaminopryrimidine deaminase (25drapp) (DHPPDA2), EC 3.5.4.26
   2,5-Diamino-6-(ribosylamino)-4-(3H)-pyrimidinone 5-phosphate + H2O + H+ => 5-Amino-6-(5-phosphoribosylamino)uracil + Ammonium  (cytosol)
   Genes: 1037409.3."2219_4.peg or 1037409.3.4712_2_5".peg

13. GTP diphosphokinase (GTPDPK), EC 2.7.6.5
   ATP + GTP => AMP + Guanosine 3-diphosphate 5-triphosphate + H+  (cytosol)
   Genes: g.23376.CDS.4363

14. 5-Nucleotidase (dTMP) (NTD5_a), EC 3.1.3.35, 3.1.3.5, 3.1.3.89
   H2O + NMN => phosphate + N-Ribosylnicotinamide  (cytosol)
   Genes: g.23376.CDS.7302

Genes: 1037409.3.4712_2_5.peg, 1037409.3.7242_6.peg, g.23376.CDS.4484, g.23376.CDS.6417, g.23376.CDS.3068, 1037409.3."2219_4.peg, 1037409.3.4712_2_5".peg, g.23376.CDS.2701, g.23376.CDS.6652, 1037409.3.1829_17_19.peg, g.23376.CDS.6873, g.23376.CDS.4363, g.23376.CDS.7302, 1037409.3.1859_8.peg, 1037409.3.4713_10.peg